2775506928_genes (wtscott31/megasphaera-mjr8396c-gem): mycolyl-arabinogalactan-peptidoglycan complex biosynthesis
Organism: an organism or community that the file does not name
4 reactions and 3 genes.

1. UDPglucose 4-epimerase (rxn00214_c0), EC 5.1.3.2
   UDP-glucose <=> UDP-galactose  (cytosol)
   Genes: 2776382057

2. UDP-D-galactopyranose furanomutase (rxn00358_c0), EC 5.4.99.9
   UDP-galactose <=> UDP-D-galacto-1,4-furanose  (cytosol)
   Genes: 2776382878 or 2776383228

3. UDP-N-acetyl-D-glucosamine 4-epimerase (rxn00295_c0), EC 5.1.3.2
   UDP-N-acetylglucosamine <=> UDP-N-acetyl-D-galactosamine  (cytosol)
   Genes: 2776382057

4. dTDPglucose 4-epimerase (rxn02138_c0), EC 5.1.3.2
   dTDPglucose <=> dTDP-galactose  (cytosol)
   Genes: 2776382057